A KEGG organism pathway
Organism: Limnohabitans sp. YIMB22184 (Prokaryotes > Bacteria > Betaproteobacteria > Limnohabitans)
Derived from the reference map by orthology, which does not show that the pathway is active here.
Only part of this genome's gene assignments is listed here.

Reaction sequence 1 (genes listed for only part of it):
1. Glycine + Lipoylprotein => [Protein]-S8-aminomethyldihydrolipoyllysine + CO2. Reaction R03425.
2. [Protein]-S8-aminomethyldihydrolipoyllysine + Tetrahydrofolate <=> Dihydrolipoylprotein + 5,10-Methylenetetrahydrofolate + Ammonia (R04125, EC 2.1.2.10). Catalysed by glycine cleavage system T protein (aminomethyltransferase): gcvT (ACHEXL_07560).
3. Dihydrolipoylprotein => Lipoylprotein. Dihydrolipoylprotein + NAD+ <=> Lipoylprotein + NADH + H+ (R03815, EC 1.8.1.4). Catalysed by dihydrolipoyl dehydrogenase: lpdA (ACHEXL_06245), lpdA (ACHEXL_06745).
4. From the substrate of step 2: Glycine + Tetrahydrofolate => Ammonia + 5,10-Methylenetetrahydrofolate. Glycine + Tetrahydrofolate + NAD+ <=> 5,10-Methylenetetrahydrofolate + Ammonia + CO2 + NADH + H+ (R01221, EC 1.4.1.27). Catalysed by dihydrolipoyl dehydrogenase: lpdA; glycine cleavage system T protein (aminomethyltransferase): gcvT.

Further reactions:
  Acetyl-CoA => Malonyl-CoA. ATP + Acetyl-CoA + HCO3- <=> ADP + Orthophosphate + Malonyl-CoA (R00742, EC 6.4.1.2). Catalysed by acetyl-CoA carboxylase, biotin carboxylase subunit: accC (ACHEXL_11005); acetyl-CoA carboxylase carboxyl transferase subunit beta: accD (ACHEXL_09640).
  (R)-Methylmalonyl-CoA <=> Succinyl-CoA (R00833, EC 5.4.99.2). Catalysed by methylmalonyl-CoA mutase: scpA (ACHEXL_04245).
  Fumarate <=> (S)-Malate. (S)-Malate <=> Fumarate + H2O (R01082, EC 4.2.1.2). Catalysed by fumarate hydratase, class II: fumC (ACHEXL_06105).
  Succinate <=> Succinyl-CoA. ATP + Succinate + CoA <=> ADP + Orthophosphate + Succinyl-CoA (R00405, EC 6.2.1.5). Catalysed by succinyl-CoA synthetase alpha subunit: sucD (ACHEXL_13735); succinyl-CoA synthetase beta subunit: sucC (ACHEXL_13740).
  3-Phospho-D-glyceroyl phosphate <=> D-Glyceraldehyde 3-phosphate. D-Glyceraldehyde 3-phosphate + Orthophosphate + NAD+ <=> 3-Phospho-D-glyceroyl phosphate + NADH + H+ (R01061, EC 1.2.1.12). Catalysed by glyceraldehyde 3-phosphate dehydrogenase (phosphorylating): gap (ACHEXL_13820).
  3-Phospho-D-glycerate <=> 2-Phospho-D-glycerate. 2-Phospho-D-glycerate <=> 3-Phospho-D-glycerate (R01518, EC 5.4.2.11). Catalysed by 2,3-bisphosphoglycerate-dependent phosphoglycerate mutase: gpmA (ACHEXL_02115).
  Phosphoenolpyruvate => Pyruvate. ATP + Pyruvate <=> ADP + Phosphoenolpyruvate (R00200, EC 2.7.1.40). Catalysed by pyruvate kinase: pyk (ACHEXL_00160).
  10-Formyltetrahydrofolate => 5,10-Methenyltetrahydrofolate. 5,10-Methenyltetrahydrofolate + H2O <=> 10-Formyltetrahydrofolate + H+ (R01655, EC 3.5.4.9). Catalysed by methylenetetrahydrofolate dehydrogenase (NADP+) / methenyltetrahydrofolate cyclohydrolase: folD (ACHEXL_06220).
  5,10-Methenyltetrahydrofolate => 5,10-Methylenetetrahydrofolate. 5,10-Methylenetetrahydrofolate + NADP+ <=> 5,10-Methenyltetrahydrofolate + NADPH (R01220, EC 1.5.1.5). Catalysed by methylenetetrahydrofolate dehydrogenase (NADP+) / methenyltetrahydrofolate cyclohydrolase: folD.
  Citrate <=> Isocitrate (R01324, EC 4.2.1.3). Catalysed by aconitate hydratase 2 / 2-methylisocitrate dehydratase: acnB (ACHEXL_09535).
  O-Acetyl-L-serine + Hydrogen sulfide => L-Cysteine. O-Acetyl-L-serine + Hydrogen sulfide <=> L-Cysteine + Acetate (R00897, EC 2.5.1.47). Catalysed by cysteine synthase: cysK (ACHEXL_11200).
  (Z)-But-2-ene-1,2,3-tricarboxylate <=> (2S,3R)-3-Hydroxybutane-1,2,3-tricarboxylate. (2S,3R)-3-Hydroxybutane-1,2,3-tricarboxylate <=> (Z)-But-2-ene-1,2,3-tricarboxylate + H2O (R04425, EC 4.2.1.99). Catalysed by aconitate hydratase 2 / 2-methylisocitrate dehydratase: acnB.
  Isocitrate => Glyoxylate. Isocitrate <=> Succinate + Glyoxylate (R00479, EC 4.1.3.1). Catalysed by isocitrate/methylisocitrate lyase: aceA (ACHEXL_05840).
  Pyruvate => Acetyl-CoA. Pyruvate + CoA + NAD+ <=> Acetyl-CoA + CO2 + NADH + H+ (R00209, EC 1.2.1.104). Catalysed by pyruvate dehydrogenase E1 component: aceE (ACHEXL_06235); dihydrolipoyl dehydrogenase: lpdA.
  2-Oxoglutarate => Succinyl-CoA. 2-Oxoglutarate + CoA + NAD+ <=> Succinyl-CoA + CO2 + NADH + H+ (R08549, EC 1.2.1.105). Catalysed by dihydrolipoyl dehydrogenase: lpdA; 2-oxoglutarate dehydrogenase E2 component (dihydrolipoamide succinyltransferase): odhB (ACHEXL_06750).
  L-Serine => Ammonia + Pyruvate. L-Serine <=> Pyruvate + Ammonia (R00220, EC 4.3.1.19). Catalysed by threonine dehydratase: ilvA (ACHEXL_01185).

This pathway is Carbon metabolism - Limnohabitans sp. YIMB22184.
KEGG pathway liy01200
Class: Pathway map

Modules complete in this genome:
  Citrate cycle, first carbon oxidation, oxaloacetate => 2-oxoglutarate (M00010)
